One subsystem of Path2Models BMID000000141267, a genome-scale metabolic model of Hydrogenobacter thermophilus (strain DSM 6534 / IAM 12695 / TK-6): 15 reactions and 17 genes.
The model assigns no subsystems; reactions are grouped by the KEGG pathway of their KEGG reaction, so a group may be only a fragment of its pathway. Arrows are two-way because the pipeline did not curate directions.

reaction | equation | compartment | EC | gene rule | PMID
D-fructose-1,6-bisphosphate D-glyceraldehyde-3-phosphate-lyase (glycerone-phosphate-forming) | D-fructofuranose 1,6-bisphosphate(4-) <=> D-glyceraldehyde 3-phosphate + glycerone phosphate | intracellular | 4.1.2.13 | HTH_0010 or HTH_0340 or MetaCyc_GC72_256_MONOMER | -
D-glyceraldehyde-3-phosphate:NAD+ oxidoreductase (phosphorylating) | H(+) + NADH(2-) + 3-phosphonato-D-glyceroyl phosphate(4-) <=> D-glyceraldehyde 3-phosphate + NAD(+) + phosphate | intracellular | 1.2.1.12, 1.2.1.13, 1.2.1.59 | HTH_1015 | -
D-glyceraldehyde-3-phosphate aldose-ketose-isomerase | glycerone phosphate <=> D-glyceraldehyde 3-phosphate | intracellular | 5.3.1.1 | HTH_0611 or MetaCyc_GC72_2097_MONOMER | -
Sedoheptulose-7-phosphate:D-glyceraldehyde-3-phosphate glycolaldehyde transferase | sedoheptulose 7-phosphate(2-) + D-glyceraldehyde 3-phosphate <=> D-xylulose 5-phosphate(2-) + D-ribose 5-phosphate | intracellular | 2.2.1.1 | HTH_0117 or MetaCyc_GC72_2098_MONOMER | -
D-ribose-5-phosphate aldose-ketose-isomerase | D-ribulose 5-phosphate(2-) <=> D-ribose 5-phosphate | intracellular | 5.3.1.20, 5.3.1.6 | HTH_0868 or MetaCyc_GC72_1967_MONOMER | -
D-Ribulose-5-phosphate 3-epimerase | D-xylulose 5-phosphate(2-) <=> D-ribulose 5-phosphate(2-) | intracellular | 5.1.3.1 | HTH_0228 or MetaCyc_GC72_1965_MONOMER | -
D-Fructose 6-phosphate:D-glyceraldehyde-3-phosphate glycolaldehyde transferase | D-xylulose 5-phosphate(2-) + D-erythrose 4-phosphate(2-) <=> D-glyceraldehyde 3-phosphate + beta-D-fructofuranose 6-phosphate(2-) | intracellular | 2.2.1.1 | HTH_0117 or MetaCyc_GC72_2098_MONOMER | -
D-glyceraldehyde-3-phosphate:NADP+ oxidoreductase (phosphorylating) | H(+) + 3-phosphonato-D-glyceroyl phosphate(4-) + NADPH <=> NADP(+) + D-glyceraldehyde 3-phosphate + phosphate | intracellular | 1.2.1.13, 1.2.1.59 | HTH_1015 | -
(S)-malate:NADP+ oxidoreductase | H(+) + oxaloacetate + NADPH <=> NADP(+) + (S)-malate | intracellular | 1.1.1.299, 1.1.1.82 | HTH_0756 | -
(S)-malate:NAD+ oxidoreductase | H(+) + NADH(2-) + oxaloacetate <=> NAD(+) + (S)-malate | intracellular | 1.1.1.299, 1.1.1.37, 1.1.1.38 | HTH_0756 | -
D-Fructose-1,6-bisphosphate 1-phosphohydrolase | H2O + D-fructofuranose 1,6-bisphosphate(4-) <=> beta-D-fructofuranose 6-phosphate(2-) + phosphate | intracellular | 3.1.3.11 | HTH_0340 or MetaCyc_GC72_440_MONOMER | -
Sedoheptulose 1,7-bisphosphate D-glyceraldehyde-3-phosphate-lyase | D-erythrose 4-phosphate(2-) + glycerone phosphate <=> sedoheptulose 1,7-bisphosphate(4-) | intracellular | 4.1.2.-, 4.1.2.13 | HTH_0010 or HTH_0340 | -
ATP:3-phospho-D-glycerate 1-phosphotransferase | 3-phosphonato-D-glyceroyl phosphate(4-) + ADP <=> 3-phospho-D-glycerate + ATP | intracellular | 2.7.2.3 | HTH_0107 or MetaCyc_GC72_1853_MONOMER | -
L-Aspartate:2-oxoglutarate aminotransferase | oxaloacetate + L-glutamate <=> 2-oxoglutarate + L-aspartate(1-) | intracellular | 2.6.1.1 | HTH_0008 | -
L-Alanine:2-oxoglutarate aminotransferase | pyruvate + L-glutamate <=> 2-oxoglutarate + L-alanine zwitterion | intracellular | 2.6.1.2 | HTH_0008 | -

Subsystem: Carbon fixation in photosynthetic organisms